Glycolysis/gluconeogenesis in Bacteroides sp. 1_1_14
Subsystem of AGORA 1.03 Bacteroides sp. 1_1_14, a genome-scale metabolic model of Bacteroides sp. 1_1_14. It holds 24 reactions and 32 genes.

1. alcohol dehydrogenase (ethanol), EC 1.1.1.1, 1.1.1.71
   ethanol + NAD+ <=> acetaldehyde + H+ + NADH  (cytosol)
   Genes: 469585.3.peg.288 or 469585.3.peg.3552

2. Enolase, EC 4.2.1.11
   D-Glycerate 2-phosphate <=> H2O + Phosphoenolpyruvate  (cytosol)
   Genes: 469585.3.peg.1279

3. Pyruvate Kinase, EC 2.7.1.40
   ADP + H+ + Phosphoenolpyruvate => ATP + pyruvate  (cytosol)
   Genes: 469585.3.peg.2698

4. pyruvate dehydrogenase (lipoamide), EC 1.2.4.1
   H+ + lipoamide + pyruvate => S-Acetyldihydrolipoamide + CO2  (cytosol)

5. pyruvate dehydrogenase (dihydrolipoamide) reversible, EC 2.3.1.12, 2.3.1.168
   S-Acetyldihydrolipoamide + CoA <=> Acetyl-CoA + dihydrolipoamide  (cytosol)
   Genes: 469585.3.peg.933

6. pyruvate dehydrogenase (dihydrolipoamide dehydrogenase)
   dihydrolipoamide + NAD+ => H+ + lipoamide + NADH  (cytosol)
   Genes: 469585.3.peg.3334 or 469585.3.peg.3805 or 469585.3.peg.931

7. Pyruvate,phosphate dikinase., EC 2.7.9.1
   ATP + phosphate + pyruvate => AMP + H+ + Phosphoenolpyruvate + Diphosphate  (cytosol)
   Genes: 469585.3.peg.2294

8. aldose 1-epimerase (glucose), reversible
   beta D-glucose <=> D-glucose  (cytosol)
   Genes: 469585.3.peg.2690 or 469585.3.peg.3477 or 469585.3.peg.3480 or 469585.3.peg.974 or 469585.3.peg.990

9. Hexokinase (D-Glucose:ATP), EC 2.7.1.1, 2.7.1.2
   ATP + D-glucose => ADP + D-Glucose 6-phosphate + H+  (cytosol)
   Genes: 469585.3.peg.1329 or 469585.3.peg.4787

10. alpha-D-Glucose 6-phosphate ketol-isomerase, EC 5.1.3.15, 5.3.1.9
   D-Glucose 6-phosphate <=> beta-D-glucose 6-phosphate  (cytosol)
   Genes: 469585.3.peg.706

11. beta-D-Glucose 6-phosphate ketol-isomerase, EC 5.3.1.9
   beta-D-glucose 6-phosphate <=> D-Fructose 6-phosphate  (cytosol)
   Genes: 469585.3.peg.706

12. Phosphofructokinase, EC 2.7.1.11
   ATP + D-Fructose 6-phosphate => ADP + D-Fructose 1,6-bisphosphate + H+  (cytosol)
   Genes: 469585.3.peg.1934 or 469585.3.peg.3977

13. Fructose-Bisphosphate Aldolase, EC 4.1.2.13
   D-Fructose 1,6-bisphosphate <=> Dihydroxyacetone phosphate + Glyceraldehyde 3-phosphate  (cytosol)
   Genes: 469585.3.peg.4457 or 469585.3.peg.4495

14. Triose-Phosphate Isomerase, EC 5.3.1.1
   Dihydroxyacetone phosphate <=> Glyceraldehyde 3-phosphate  (cytosol)
   Genes: 469585.3.peg.1701 or 469585.3.peg.1702

15. Glyceraldehyde-3-Phosphate Dehydrogenase, EC 1.2.1.12, 1.2.1.59
   Glyceraldehyde 3-phosphate + NAD+ + phosphate <=> 3-Phospho-D-glyceroyl phosphate + H+ + NADH  (cytosol)
   Genes: 469585.3.peg.108

16. Phosphoglycerate Kinase, EC 2.7.2.3
   3-Phospho-D-glycerate + ATP <=> 3-Phospho-D-glyceroyl phosphate + ADP  (cytosol)
   Genes: 469585.3.peg.4480

17. Fructose-Bisphosphatase, EC 3.1.3.11
   D-Fructose 1,6-bisphosphate + H2O => D-Fructose 6-phosphate + phosphate  (cytosol)
   Genes: 469585.3.peg.4521

18. Pyrophosphate--fructose 6-phosphate 1-phosphotransferase, beta subunit (EC 2.7.1.90)
   D-Fructose 6-phosphate + Diphosphate => D-Fructose 1,6-bisphosphate + H+ + phosphate  (cytosol)
   Genes: 469585.3.peg.929

19. Glucose-6-Phosphate Isomerase, EC 5.3.1.9
   D-Glucose 6-phosphate <=> D-Fructose 6-phosphate  (cytosol)
   Genes: 469585.3.peg.706

20. phosphoglucomutase
   beta D-Glucose 1-phosphate <=> beta-D-glucose 6-phosphate  (cytosol)
   Genes: 469585.3.peg.703

21. Phosphoglucomutase, EC 5.4.2.2, 5.4.2.5, 5.4.2.8
   D-Glucose 1-phosphate <=> D-Glucose 6-phosphate  (cytosol)
   Genes: 469585.3.peg.3324

22. ATPD-glucose 6-phosphotransferase
   ATP + beta D-glucose => ADP + beta-D-glucose 6-phosphate + H+  (cytosol)
   Genes: 469585.3.peg.1329 or 469585.3.peg.4768 or 469585.3.peg.4787

23. Phosphofructokinase, EC 2.7.1.11, 2.7.1.144, 2.7.1.56
   ATP + D-Tagatose 6-phosphate => ADP + H+ + D-Tagatose 1,6-biphosphate  (cytosol)
   Genes: 469585.3.peg.1934 or 469585.3.peg.3977

24. Phosphoglycerate Mutase, EC 5.4.2.1, 5.4.2.11, 5.4.2.12
   D-Glycerate 2-phosphate <=> 3-Phospho-D-glycerate  (cytosol)
   Genes: 469585.3.peg.4494 or 469585.3.peg.4825